One subsystem of blankName (saracardoso/Metabolic_Models), a genome-scale metabolic model of Homo sapiens: 73 reactions and 92 genes.

1. MAR01644, EC 4.2.1.107
   3alpha,7alpha,12alpha-trihydroxy-5beta-cholest-24-enoyl-CoA + H2O -> (24R,25R)3alpha,7alpha,12alpha,24-tetrahydroxy-5beta-cholestanoyl-CoA  (mitochondria)
   Genes: ACAA1 and EHHADH and HSD17B4
   Evidence: PMID 10709654
   KEGG R04813

2. MAR01651, EC 1.1.1.35, 1.1.1.211
   (24R,25R)3alpha,7alpha,12alpha,24-tetrahydroxy-5beta-cholestanoyl-CoA + NAD+ <-> 3alpha,7alpha,12alpha-trihydroxy-5beta-24-oxocholestanoyl-CoA + H+ + NADH  (mitochondria)
   Genes: HSD17B10 and HADHA and HADH
   Evidence: PMID 10709654
   KEGG R04812

3. MAR01920, EC 3.1.6.2
   cholesterol-sulfate + H2O -> cholesterol + H+ + sulfate  (cytosol)
   Genes: STS
   Evidence: PMID 1606923, 10049998
   KEGG R08941; MetaNetX MNXR104607, MNXR112432 Closed in the default model.

4. MAR01924
   cholesterol + STAR -> cholesterol-STAR  (cytosol)
   Genes: STARD7 or STARD8 or STARD13 or STAR or STARD9 or STARD4 or STARD5 or STARD6 or STARD10
   Evidence: PMID 15897605 Closed in the default model.

5. MAR01926
   cholesterol-STAR -> cholesterol + STAR  (mitochondria)
   Evidence: PMID 16973755 Closed in the default model.

6. MAR01927, EC 1.14.13.-
   cholesterol + H+ + NADPH + O2 -> 22beta-hydroxycholesterol + H2O + NADP+  (mitochondria)
   Genes: COQ6 or CYP2E1 or CYP4V2
   Evidence: PMID 9578606, 3024157
   KEGG R02723; MetaNetX MNXR107692, MNXR124738 Closed in the default model.

7. MAR01928, EC 1.14.15.16
   22beta-hydroxycholesterol + H+ + NADPH + O2 -> 20alpha,22beta dihydroxycholesterol + H2O + NADP+  (mitochondria)
   Genes: CYP11A1
   Evidence: PMID 3024157, 9578606
   KEGG R04855; MetaNetX MNXR109168, MNXR124740 Closed in the default model.

8. MAR01929, EC 1.14.15.16
   20alpha,22beta dihydroxycholesterol + H+ + NADPH + O2 -> 2 H2O + isocaproic-aldehyde + NADP+ + pregnenolone  (mitochondria)
   Genes: CYP11A1
   Evidence: PMID 9578606, 3024157
   KEGG R03933; MetaNetX MNXR108536 Closed in the default model.

9. MAR07935, EC 1.14.15.6
   cholesterol + H+ + NADPH + 2 O2 -> 2 H2O + isocaproic-aldehyde + NADP+ + pregnenolone  (mitochondria)
   Genes: CYP11A1
   MetaNetX MNXR102249

10. Formation of 21-hydroxypregnenolone, EC 1.14.99.10
   H+ + NADPH + O2 + pregnenolone -> 21-hydroxypregnenolone + H2O + NADP+  (cytosol)
   Genes: CYP21A2
   KEGG R03784; MetaNetX MNXR108421 Closed in the default model.

11. Formation of 11-deoxycorticosterone, EC 1.1.1.145, 5.3.3.1
   21-hydroxypregnenolone + NAD+ -> 11-deoxycorticosterone + H+ + NADH  (cytosol)
   Genes: HSD3B1 or HSD3B2
   KEGG R04163; MetaNetX MNXR108701 Closed in the default model.

12. MAR01948, EC 1.14.99.10
   17alpha-hydroxypregnenolone + H+ + NADPH + O2 -> 17alpha,21-dihydroxypregnenolone + H2O + NADP+  (cytosol)
   Genes: CYP21A2
   KEGG R04675; MetaNetX MNXR109038 Closed in the default model.

13. MAR01949, EC 1.1.1.145, 5.3.3.1
   17alpha,21-dihydroxypregnenolone + NAD+ -> 11-deoxycortisol + H+ + NADH  (cytosol)
   Genes: HSD3B1 or HSD3B2
   KEGG R04849; MetaNetX MNXR109163 Closed in the default model.

14. MAR01990, EC 1.14.99.10
   cortisol + H2O + NADP+ -> 21-deoxycortisol + H+ + NADPH + O2  (cytosol)
   Genes: CYP21A2
   KEGG R02838; MetaNetX MNXR107766 Closed in the default model.

15. MAR01991, EC 1.14.99.9
   21-deoxycortisol + H2O + NADP+ -> 11beta-hydroxyprogesterone + H+ + NADPH + O2  (cytosol)
   Genes: CYP17A1
   KEGG R04852; MetaNetX MNXR109165 Closed in the default model.

16. MAR01992, EC 1.14.99.10
   11beta-hydroxyprogesterone + H+ + NADPH + O2 -> corticosterone + H2O + NADP+  (cytosol)
   Genes: CYP21A2
   KEGG R03849; MetaNetX MNXR108474

17. MAR02003, EC 1.1.1.213
   3alpha-hydroxy-5alpha-pregnan-20-one + NADP+ <-> 5alpha-pregnane-3,20-dione + H+ + NADPH  (cytosol)
   Genes: AKR1C2 or AKR1C1 or AKR1C3 or AKR1C4
   KEGG R08957; MetaNetX MNXR110839

18. MAR02002, EC 1.3.1.30
   5alpha-pregnane-3,20-dione + NADP+ <-> H+ + NADPH + progesterone  (cytosol)
   Genes: SRD5A3 or SRD5A1 or SRD5A2
   Rhea 21955, 21952; KEGG R02208; MetaNetX MNXR107374

19. MAR01993, EC 1.14.15.4
   H+ + NADPH + O2 + progesterone -> 11beta-hydroxyprogesterone + H2O + NADP+  (cytosol)
   Genes: CYP11B1 or CYP11B2
   KEGG R02218; MetaNetX MNXR107383

20. MAR02007, EC 1.14.99.10
   H+ + NADPH + O2 + progesterone -> 11-deoxycorticosterone + H2O + NADP+  (cytosol)
   Genes: CYP21A2
   Evidence: PMID 3487786, 3038528
   MetaNetX MNXR123737

21. MAR07976
   H+ + NADPH + progesterone -> 20alpha-hydroxy-4-pregnen-3-one + NADP+  (cytosol)
   Genes: AKR1C1
   KEGG R02209; MetaNetX MNXR95667

22. MAR10066
   20alpha-hydroxy-4-pregnen-3-one + NAD+ -> H+ + NADH + progesterone  (cytosol)
   Genes: AKR1C1
   Evidence: PMID 11013348, 6935192, 10557352, 8172618
   KEGG R02207 Closed in the default model.

23. MAR02004, EC 1.1.1.50
   5alpha-pregnane-3,20-dione + H+ + NADH <-> allopregnanolone + NAD+  (cytosol)
   Genes: AKR1C4
   Evidence: PMID 12416991
   MetaNetX MNXR103630

24. MAR02005, EC 1.14.99.10
   allopregnanolone + H+ + NADH + O2 -> 21-hydroxyallopregnanolone + H2O + NAD+  (cytosol)
   Genes: CYP21A2
   Evidence: PMID 12376740
   MetaNetX MNXR103631

25. MAR02009, EC 1.14.15.4
   11-deoxycorticosterone + H+ + NADPH + O2 -> corticosterone + H2O + NADP+  (mitochondria)
   Genes: CYP11B1 or CYP11B2
   Evidence: PMID 2592361, 1741400
   MetaNetX MNXR124770 Closed in the default model.

26. MAR02010, EC 1.14.15.5
   corticosterone + H+ + NADPH + O2 -> 18-hydroxycorticosterone + H2O + NADP+  (mitochondria)
   Genes: CYP11B2
   Evidence: PMID 2592361, 2256920
   MetaNetX MNXR124768 Closed in the default model.

27. MAR02011, EC 1.14.15.5
   18-hydroxycorticosterone + H+ + NADPH + O2 -> aldosterone + 2 H2O + NADP+  (mitochondria)
   Genes: CYP11B2
   Evidence: PMID 2592361, 2256920
   MetaNetX MNXR124766 Closed in the default model.

28. MAR04766, EC 2.4.1.17
   bilirubin + 2 UDP-glucuronate -> bilirubin-bisglucuronoside + 2 UDP  (endoplasmic reticulum)
   Genes: UGT2B10 or UGT2A3 or UGT2B28 or UGT3A1 or UGT2B4 or UGT1A6 or UGT3A2 or UGT2B7 or UGT2A1 or UGT2B15 or UGT2B17 or UGT2B11 or UGT1A5 or UGT1A9 or UGT1A1 or UGT1A8 or UGT1A10 or UGT1A3 or UGT1A7 or UGT1A4
   Evidence: PMID 10575553, 12920162, 16399341
   KEGG R02389; MetaNetX MNXR105097, MNXR107483 Closed in the default model.

29. MAR06795, EC 1.11.1.8
   2 3,5-diiodo-L-tyrosine + H2O2 -> dehydroalanine + 2 H2O + thyroxine  (cytosol)
   Genes: TPO
   KEGG R03208; MetaNetX MNXR108021 Closed in the default model.

30. MAR06796, EC 1.11.1.8
   3,5-diiodo-L-tyrosine + 3-iodo-L-tyrosine + H2O2 -> dehydroalanine + 2 H2O + triiodothyronine  (cytosol)
   Genes: TPO

31. MAR07930, EC 5.3.3.1
   NAD+ + pregnenolone -> H+ + NADH + progesterone  (cytosol)
   Genes: HSD3B1 or HSD3B2
   KEGG R02216; MetaNetX MNXR100726 Closed in the default model.

32. MAR07934, EC 1.14.15.5
   11-deoxycorticosterone + H+ + NADPH + 2 O2 -> aldosterone + 2 H2O + NADP+  (mitochondria)
   Genes: CYP11B2
   MetaNetX MNXR102252

33. MAR07936, EC 1.14.99.9
   17alpha-hydroxypregnenolone + H+ + NADPH + 0.5 O2 -> acetaldehyde + dehydroepiandrosterone + H2O + NADP+  (endoplasmic reticulum)
   Genes: CYP17A1
   MetaNetX MNXR102254 Closed in the default model.

34. MAR07954, EC 5.3.3.1
   dehydroepiandrosterone + NAD+ -> 4-androstene-3,17-dione + H+ + NADH  (endoplasmic reticulum)
   Genes: HSD3B1 or HSD3B2
   KEGG R01837; MetaNetX MNXR100727 Closed in the default model.

35. MAR07940
   4-androstene-3,17-dione + NADPH + 2 O2 -> estrone + formate + 2 H2O + NADP+  (endoplasmic reticulum)
   Genes: CYP3A43 or CYP2D6 or CYP3A5 or CYP2C18 or CYP2E1 or CYP2J2 or CYP19A1 or CYP1B1 or CYP2C9 or CYP2C8 or CYP1A1 or CYP1A2 or CYP4B1 or CYP2U1 or CYP3A4 or CYP3A7 or CYP2S1 or CYP4F11 or CYP4Z1 or CYP4F12 or CYP4X1 or CYP4F8 or CYP2B6 or CYP2F1 or CYP2A13 or CYP2A7 or CYP2A6 or CYP3A7-CYP3A51P
   MetaNetX MNXR102259 Closed in the default model.

36. MAR07962, EC 2.4.1.17
   estrone + UDP-glucuronate -> estrone-glucuronide + UDP  (endoplasmic reticulum)
   Genes: UGT1A1 or UGT1A8 or UGT1A10
   KEGG R02358; MetaNetX MNXR105096 Closed in the default model.

37. MAR07968, EC 1.1.1.62, 1.1.1.64
   estrone + H+ + NADH -> estradiol-17beta + NAD+  (endoplasmic reticulum)
   Genes: HSD17B6 or HSD17B2 or HSD17B1 or HSD17B7 or HSD17B12 or HSD17B11 or HSD17B8
   KEGG R02352; MetaNetX MNXR100722 Closed in the default model.

38. MAR07648, EC 2.4.1.17
   estradiol-17beta + UDP-glucuronate -> estradiol-17beta 3-glucuronide + UDP  (endoplasmic reticulum)
   Genes: UGT2B10 or UGT2A3 or UGT2B28 or UGT3A1 or UGT2B4 or UGT1A6 or UGT3A2 or UGT2B7 or UGT2A1 or UGT2B15 or UGT2B17 or UGT2B11 or UGT1A5 or UGT1A9 or UGT1A1 or UGT1A8 or UGT1A10 or UGT1A3 or UGT1A7 or UGT1A4
   KEGG R03091; MetaNetX MNXR105102, MNXR107942

39. ESTRr
   estradiol-17beta + H+ + NADPH + O2 -> estriol + H2O + NADP+  (endoplasmic reticulum)

40. MAR07984, EC 2.4.1.17
   estriol + UDP-glucuronate -> 16-glucuronide-estriol + UDP  (endoplasmic reticulum)
   Genes: UGT2B28 or UGT2B4 or UGT1A1 or UGT1A8 or UGT1A10
   KEGG R04683; MetaNetX MNXR105104 Closed in the default model.

41. MAR02041, EC 1.1.1.62, 1.1.1.64
   estrone [endoplasmic reticulum] + H+ [cytosol] + NADPH [endoplasmic reticulum] -> estradiol-17beta [endoplasmic reticulum] + NADP+ [endoplasmic reticulum]
   Genes: HSD17B6 or HSD17B2 or HSD17B1 or HSD17B7 or HSD17B12 or HSD17B11 or HSD17B8
   Evidence: PMID 19027824
   KEGG R02353 Closed in the default model.

42. Testicular 17-Beta-Hydroxysteroid Dehydrogenase, EC 1.1.1.62
   estrone + H+ + NADPH -> estradiol-17beta + NADP+  (endoplasmic reticulum)
   Genes: HSD17B7
   Evidence: PMID 12732193
   MetaNetX MNXR100715

43. MAR07955, EC 1.1.1.239
   4-androstene-3,17-dione + H+ + NADH -> NAD+ + testosterone  (endoplasmic reticulum)
   Genes: HSD17B6 or HSD17B2 or HSD17B8
   KEGG R01836; MetaNetX MNXR100716 Closed in the default model.

44. MAR07941
   NADPH + 2 O2 + testosterone -> estradiol-17beta + formate + 2 H2O + NADP+  (endoplasmic reticulum)
   Genes: CYP3A43 or CYP2D6 or CYP3A5 or CYP2C18 or CYP2E1 or CYP2J2 or CYP19A1 or CYP1B1 or CYP2C9 or CYP2C8 or CYP1A1 or CYP1A2 or CYP4B1 or CYP2U1 or CYP3A4 or CYP3A7 or CYP2S1 or CYP4F11 or CYP4Z1 or CYP4F12 or CYP4X1 or CYP4F8 or CYP2B6 or CYP2F1 or CYP2A13 or CYP2A7 or CYP2A6 or CYP3A7-CYP3A51P
   MetaNetX MNXR102260 Closed in the default model.

45. MAR07957, EC 1.14.14.1
   H+ + NADPH + O2 + testosterone -> 19-hydroxytestosterone + H2O + NADP+  (endoplasmic reticulum)
   Genes: CYP3A43 or CYP2D6 or CYP3A5 or CYP2C18 or CYP2E1 or CYP2J2 or CYP19A1 or CYP1B1 or CYP2C9 or CYP2C8 or CYP1A1 or CYP1A2 or CYP4B1 or CYP2U1 or CYP3A4 or CYP3A7 or CYP2C19 or CYP2S1 or CYP4F11 or CYP4Z1 or CYP4F12 or CYP4X1 or CYP4F8 or CYP2B6 or CYP2F1 or CYP2A13 or CYP2A7 or CYP2A6 or CYP3A7-CYP3A51P
   MetaNetX MNXR102285 Closed in the default model.

46. MAR07958, EC 1.14.14.1
   H+ + NADPH + O2 + testosterone -> 6beta-hydroxytestosterone + H2O + NADP+  (endoplasmic reticulum)
   Genes: CYP3A7 or CYP3A7-CYP3A51P
   MetaNetX MNXR102287 Closed in the default model.

47. MAR07959, EC 2.4.1.17
   testosterone + UDP-glucuronate -> testosterone glucuronide + UDP  (endoplasmic reticulum)
   Genes: UGT2B28 or UGT2B7 or UGT2B17 or UGT1A1 or UGT1A8 or UGT1A10
   KEGG R02502; MetaNetX MNXR105099 Closed in the default model.

48. MAR07939, EC 5.3.3.1
   17alpha-hydroxypregnenolone + NAD+ -> 17alpha-hydroxyprogesterone + H+ + NADH  (endoplasmic reticulum)
   Genes: HSD3B1 or HSD3B2
   KEGG R03327; MetaNetX MNXR100728 Closed in the default model.

49. MAR07928, EC 1.14.99.10
   17alpha-hydroxyprogesterone + H+ + NADPH + O2 -> 11-deoxycortisol + H2O + NADP+  (endoplasmic reticulum)
   Genes: CYP21A2
   MetaNetX MNXR102263

50. MAR07938, EC 1.14.99.9
   17alpha-hydroxyprogesterone + H+ + NADPH + 0.5 O2 -> 4-androstene-3,17-dione + acetaldehyde + H2O + NADP+  (endoplasmic reticulum)
   Genes: CYP17A1
   MetaNetX MNXR102257 Closed in the default model.

51. MAR07942, EC 1.1.1.146
   cortisone + H+ + NADPH -> cortisol + NADP+  (endoplasmic reticulum)
   Genes: HSD11B1
   KEGG R02836; MetaNetX MNXR100713 Closed in the default model.

52. RE2768R, EC 2.3.1.65
   cortisol + H+ + NADPH -> 11beta-hydroxyandrost-4-ene-3,17-dione + acetaldehyde + H2O + NADP+  (endoplasmic reticulum)
   Genes: CYP17A1
   Evidence: PMID 10049998
   MetaNetX MNXR103724

53. MAR07943, EC 1.1.1.-
   cortisone + H+ + NADH -> cortisol + NAD+  (endoplasmic reticulum)
   Genes: HSD11B2
   Rhea 50211, 50208; KEGG R02834; MetaNetX MNXR100714 Closed in the default model.

54. MAR07945, EC 3.1.6.2
   estrone 3-sulfate + H2O -> estrone + H+ + sulfate  (endoplasmic reticulum)
   Genes: STS
   Rhea 31056, 31055; KEGG R03980; MetaNetX MNXR104606 Closed in the default model.

55. MAR07948, EC 3.1.6.2
   H2O + pregnenolone sulfate -> H+ + pregnenolone + sulfate  (endoplasmic reticulum)
   Genes: STS
   KEGG R08942; MetaNetX MNXR104608 Closed in the default model.

56. MAR07931, EC 5.3.3.1
   NAD+ + pregnenolone -> H+ + NADH + progesterone  (endoplasmic reticulum)
   Genes: HSD3B1 or HSD3B2
   KEGG R02216; MetaNetX MNXR100726 Closed in the default model.

57. MAR07932, EC 1.14.99.10
   H+ + NADPH + O2 + progesterone -> 11-deoxycorticosterone + H2O + NADP+  (endoplasmic reticulum)
   Genes: CYP21A2
   MetaNetX MNXR102262 Closed in the default model.

58. MAR07937, EC 1.14.99.9
   H+ + NADPH + O2 + progesterone -> 17alpha-hydroxyprogesterone + H2O + NADP+  (endoplasmic reticulum)
   Genes: CYP17A1
   MetaNetX MNXR102256 Closed in the default model.

59. MAR07950, EC 3.1.6.2
   cholesterol-sulfate + H2O -> cholesterol + H+ + sulfate  (endoplasmic reticulum)
   Genes: STS
   KEGG R08941; MetaNetX MNXR104607 Closed in the default model.

60. MAR07952, EC 3.1.6.2
   dehydroepiandrosterone sulfate + H2O -> dehydroepiandrosterone + H+ + sulfate  (endoplasmic reticulum)
   Genes: STS
   KEGG R03404; MetaNetX MNXR104605 Closed in the default model.

61. MAR07965, EC 2.4.1.17
   androsterone + UDP-glucuronate -> androsterone-glucuronide + UDP  (endoplasmic reticulum)
   Genes: UGT2B28 or UGT2B7 or UGT2B17 or UGT1A1 or UGT1A8 or UGT1A10
   KEGG R02478; MetaNetX MNXR105098

62. MAR07970, EC 1.1.1.270
   androsterone + H+ + NADPH + 1.5 O2 -> 16alpha-hydroxydehydroepiandrosterone + 2 H2O + NADP+  (endoplasmic reticulum)
   Genes: HSD17B7
   MetaNetX MNXR100723

63. MAR07971, EC 5.3.3.1
   16alpha-hydroxydehydroepiandrosterone + H+ + NADH -> 5alpha-androstane-3,17-dione + H2O + NAD+  (endoplasmic reticulum)
   Genes: HSD3B1 or HSD3B2
   MetaNetX MNXR100729 Closed in the default model.

64. MAR07972, EC 5.3.3.1
   16alpha-hydroxydehydroepiandrosterone + H+ + NADPH -> 5alpha-androstane-3,17-dione + H2O + NADP+  (endoplasmic reticulum)
   Genes: HSD3B1 or HSD3B2
   MetaNetX MNXR100730 Closed in the default model.

65. MAR07973, EC 5.3.3.1
   17alpha-hydroxypregnenolone + NAD+ -> 17alpha-hydroxyprogesterone + H+ + NADH  (cytosol)
   Genes: HSD3B1 or HSD3B2
   KEGG R03327; MetaNetX MNXR100728 Closed in the default model.

66. MAR01989, EC 1.14.15.4
   17alpha-hydroxyprogesterone + H+ + NADPH + O2 -> 21-deoxycortisol + H2O + NADP+  (cytosol)
   Genes: CYP11B1 or CYP11B2
   KEGG R03329; MetaNetX MNXR108097 Closed in the default model.

67. MAR07974, EC 2.8.2.14
   5-alpha-dihydrotestosterone + PAPS -> 5alpha-dihydrotestosterone-sulfate + H+ + PAP  (cytosol)
   Genes: SULT2A1
   MetaNetX MNXR95058 Closed in the default model.

68. MAR07978, EC 2.8.2.14
   PAPS + testosterone -> H+ + PAP + testosterone sulfate  (cytosol)
   Genes: SULT2A1
   MetaNetX MNXR104957 Closed in the default model.

69. MAR07980, EC 2.4.1.17
   etiocholanolone + UDP-glucuronate -> etiocholan-3alpha-ol-17-one 3-glucuronide + UDP  (endoplasmic reticulum)
   Genes: UGT1A1 or UGT1A8 or UGT1A10
   KEGG R04352; MetaNetX MNXR105103

70. MAR07987, EC 2.4.1.17
   5-alpha-dihydrotestosterone + UDP-glucuronate -> 5alpha-dihydrotestosterone-glucuronide + UDP  (endoplasmic reticulum)
   Genes: UGT2B28 or UGT2B4 or UGT1A1 or UGT1A8 or UGT1A10
   MetaNetX MNXR105105 Closed in the default model.

71. UDP-Glucuronosyltransferase 1-10 Precursor, Microsomal, EC 2.4.1.17
   bilirubin + UDP-glucuronate <-> bilirubin-monoglucuronoside + UDP  (endoplasmic reticulum)
   Genes: UGT1A8
   Evidence: PMID 7945246
   MetaNetX MNXR96258

72. Hydroxylation of Androst-4-Ene-3, 17-Dione, EC 1.14.14.1
   4-androstene-3,17-dione + H+ + NADPH + O2 -> H2O + NADP+ + 19-Hydroxyandrost-4-Ene-3,17-Dione  (cytosol)
   Genes: CYP2D6
   Evidence: PMID 21962087 Closed in the default model.

73. ESTR2r, EC 6.2.1.2
   16alpha-hydroxyestrone + H+ + NADH -> estriol + NAD+  (endoplasmic reticulum) Closed in the default model.

Subsystem: Steroid metabolism